AGORA 1.03 Aeromonas caviae Ae398: Oxidative phosphorylation
Organism: Aeromonas caviae Ae398
5 reactions and 12 genes.

reaction | equation | compartment | EC | gene rule | PMID
Cytochrome Cbb3 oxidase (Ubiquinol) | 4 H+ [cytosol] + 0.5 O2 [cytosol] + Ubiquinol-8 [cytosol] => H2O [cytosol] + 4 H+ [extracellular space] + Ubiquinone-8 [cytosol] | several | - | 878320.4.peg.1491 and 878320.4.peg.1492 and 878320.4.peg.1493 and 878320.4.peg.1494 | -
cytochrome-c oxidase (2 protons) | 2 Ferrocytochrome C + 2 H+ + 0.5 O2 => 2 Ferricytochrome c + H2O | cytosol | - | g.3542.peg.2488 or g.3542.peg.1651 or g.3542.peg.2020 or g.3542.peg.1783 or g.3542.peg.1891 or g.3542.peg.1233 or g.3542.peg.2940 | -
cytochrome-c oxidase (H+/e- = 2) | 2 Ferrocytochrome C [cytosol] + 6 H+ [cytosol] + 0.5 O2 [cytosol] => 2 Ferricytochrome c [cytosol] + H2O [cytosol] + 4 H+ [extracellular space] | several | 1.9.3.1 | g.3542.peg.2020 and unknown gene and g.3542.peg.2940 and g.3542.peg.2488 | -
Cytochrome oxidase, proton pump (Menaquinol) | 4 H+ [cytosol] + Menaquinol 8 [cytosol] + 0.5 O2 [cytosol] => H2O [cytosol] + 4 H+ [extracellular space] + Menaquinone 8 [cytosol] | several | - | 878320.4.peg.1491 and 878320.4.peg.1492 and 878320.4.peg.1493 and 878320.4.peg.1494 | -
Inorganic Diphosphatase | H2O + Diphosphate => H+ + 2 phosphate | cytosol | 3.6.1.1 | g.3542.peg.2360 | -